Lactobacillus plantarum strain RI-086 (Tjmoutinho/Lactobacillus): Lysine biosynthesis
Organism: Lactiplantibacillus plantarum
7 reactions and 4 genes.
The model file names no subsystems; reactions are grouped by the subsystem or pathway that their identifiers have in BiGG, VMH, KEGG or MetaCyc, so a group may be only a fragment of its pathway.

1. N6-Acetyl-LL-2,6-diaminoheptanedioate amidohydrolase (rxn01972_c), EC 3.5.1.47
   H2O + N-acetyl-LL-2,6-diaminopimelate <-> Acetate + LL-2,6-Diaminopimelate  (cytosol)
   Genes: 1590_._367_._peg_._1991

2. LL-2,6-Diaminoheptanedioate 2-epimerase (rxn01974_c), EC 5.1.1.7
   LL-2,6-Diaminopimelate <-> meso-2,6-Diaminopimelate  (cytosol)
   Genes: 1590_._367_._peg_._2778

3. meso-2,6-diaminoheptanedioate carboxy-lyase (L-lysine-forming) (rxn00313_c), EC 4.1.1.20
   H+ + meso-2,6-Diaminopimelate <-> CO2 + L-Lysine  (cytosol)
   Genes: 1590_._367_._peg_._1505

4. UDP-N-acetylmuramoyl-L-alanyl-D-glutamate:(L)-meso-2,6-diaminoheptanedioate gamma-ligase (ADP-forming) (rxn02011_c), EC 6.3.2.13
   ATP + meso-2,6-Diaminopimelate + UDP-N-acetylmuramoyl-L-alanyl-D-glutamate -> ADP + Phosphate + H+ + UDP-N-acetylmuramoyl-L-alanyl-D-gamma-glutamyl-meso-2-6-diaminopimelate  (cytosol)

5. UDP-N-acetylmuramoyl-L-alanyl-D-glutamyl-meso-2,6-diaminoheptanedioate:D-alanyl-D-alanine ligase(ADP-forming) (rxn03164_c), EC 6.3.2.10, 6.3.2.15
   ATP + Ala-Ala + UDP-N-acetylmuramoyl-L-alanyl-D-gamma-glutamyl-meso-2-6-diaminopimelate -> ADP + Phosphate + H+ + UDP-N-acetylmuramoyl-L-alanyl-D-glutamyl-6-carboxy-L-lysyl-D-alanyl- D-alanine  (cytosol)

6. rxn03012 (rxn03012_c), EC 3.5.99.-
   L-2-Amino-6-oxopimelate -> H2O + H+ + tetrahydrodipicolinate  (cytosol)

7. Acetyl-CoA:L-2,3,4,5-tetrahydrodipicolinate N2-acetyltransferase (rxn03030_c), EC 2.3.1.89
   H2O + Acetyl-CoA + tetrahydrodipicolinate <-> CoA + L-2-Acetamido-6-oxopimelate  (cytosol)
   Genes: 1590_._367_._peg_._1992

Genes: 1590_._367_._peg_._1992, 1590_._367_._peg_._2778, 1590_._367_._peg_._1991, 1590_._367_._peg_._1505